One subsystem of Symbiobacterium_thermophilum_IAM_14863_SEED_model (yw595/SEED), a genome-scale metabolic model of Symbiobacterium thermophilum IAM 14863: 7 reactions and 9 genes.

reaction | equation | compartment | EC | gene rule | PMID
Shikimate:NADP+ 5-oxidoreductase | NADP + Shikimate <=> NADPH + H+ + 3-Dehydroshikimate | cytosol | 1.1.1.282 | peg.1882 | -
Phosphoenolpyruvate:D-erythrose-4-phosphate | H2O + Phosphoenolpyruvate + D-Erythrose4-phosphate => Phosphate + H+ + DAHP | cytosol | 4.1.2.15 | (peg.1360) or (peg.2255) or (peg.3000) | -
2-Dehydro-3-deoxy-D-arabino-heptonate 7-phosphate phosphate-lyase | DAHP => Phosphate + H+ + 5-Dehydroquinate | cytosol | 4.2.3.4 | peg.1878 | -
3-Dehydroquinate hydro-lyase | 5-Dehydroquinate => H2O + 3-Dehydroshikimate | cytosol | 4.2.1.10 | peg.1800 | -
ATP:shikimate 3-phosphotransferase | ATP + Shikimate <=> ADP + 3-phosphoshikimate | cytosol | 2.7.1.71 | peg.1879 | -
Phosphoenolpyruvate:3-phosphoshikimate | Phosphoenolpyruvate + 3-phosphoshikimate <=> Phosphate + H+ + 5-O--1-Carboxyvinyl-3-phosphoshikimate | cytosol | 2.5.1.19 | peg.1362 | -
5-O-(1-Carboxyvinyl)-3-phosphoshikimate phosphate-lyase | 5-O--1-Carboxyvinyl-3-phosphoshikimate => Phosphate + H+ + Chorismate | cytosol | 4.2.3.5 | peg.1880 | -

Subsystem: Common Pathway For Synthesis of Aromatic Compounds (DAHP synthase to chorismate)